De Novo Triacylglycerol Biosynthesis TG(22:4(7Z,10Z,13Z,16Z)/22:0/22:6(4Z,7Z,10Z,13Z,16Z,19Z)) (SMP0173798)

Organism: Rattus norvegicus
Category: Metabolite Pathway / Metabolic
Propagated by homology from SMP0025266

Summary:
A triglyceride (TG, triacylglycerol, TAG, or triacylglyceride) is an ester derived from glycerol and three fatty acids. Triglycerides are the main constituents of body fat in humans and other animals, as well as vegetable fat. They are also present in the blood to enable the bidirectional transference of adipose fat and blood glucose from the liver, and are a major component of human skin oils. (Wikipedia) De novo biosynthesis of triglycerides is also known as the phosphatidic acid pathway, and it is mainly associated with the liver and adipose tissue. All membrane-localized enzymes are coloured dark green in the image. First, dihydroxyacetone phosphate (or glycerone phosphate) from glycolysis is used by the cytosolic enzyme glycerol-3-phosphate dehydrogenase [NAD(+)] to synthesize sn-glycerol 3-phosphate. Second, the mitochondrial outer membrane enzyme glycerol-3-phosphate acyltransferase esterifies an acyl-group to the sn-1 position of sn-glycerol 3-phosphate to form 1-acyl-sn-glycerol 3-phosphate (lysophosphatidic acid or LPA). The next three steps are localized to the endoplasmic reticulum membrane. The enzyme 1-acyl-sn-glycerol-3-phosphate acyltransferase converts LPA into phosphatidic acid (1,2-diacyl-sn-glycerol 3-phosphate) by esterifying an acyl-group to the sn-2 position of the glycerol backbone. Next, magnesium-dependent phosphatidate phosphatase catalyzes the conversion of phosphatidic acid into diacylglycerol. Last, the enzyme diacylglycerol O-acyltransferase synthesizes triacylglycerol from diacylglycerol and a fatty acyl-CoA.

Proteins:
Glycerol-3-phosphate dehydrogenase [NAD(+)], cytoplasmic (Gpd1, Q5I0F4)

Metabolites:
Adrenoyl-CoA; Coenzyme A; DG(22:4(7Z,10Z,13Z,16Z)/22:0/0:0); Dihydroxyacetone phosphate; Docosahexaenoyl-CoA; Docosanoyl-CoA; Glycerol 3-phosphate; Hydrogen Ion; LysoPA(22:4(7Z,10Z,13Z,16Z)/0:0); NAD; NADH; PA(22:4(7Z,10Z,13Z,16Z)/22:0); Phosphate; TG(22:4(7Z,10Z,13Z,16Z)/22:0/22:6(4Z,7Z,10Z,13Z,16Z,19Z)); Water

Reactions among these elements:
1. Dihydroxyacetone phosphate + NADH => Glycerol 3-phosphate + NAD; catalysed by Glycerol-3-phosphate dehydrogenase [NAD(+)], cytoplasmic
2. Adrenoyl-CoA + Glycerol 3-phosphate => Coenzyme A + LysoPA(22:4(7Z,10Z,13Z,16Z)/0:0); catalysed by Glycerol-3-phosphate acyltransferase (Gpat2)
3. LysoPA(22:4(7Z,10Z,13Z,16Z)/0:0) + Docosanoyl-CoA => Coenzyme A + PA(22:4(7Z,10Z,13Z,16Z)/22:0); catalysed by 1-Acyl-sn-glycerol-3-phosphate acyltransferase
4. PA(22:4(7Z,10Z,13Z,16Z)/22:0) + Water => DG(22:4(7Z,10Z,13Z,16Z)/22:0/0:0) + Phosphate; catalysed by Phosphatidate phosphatase
5. DG(22:4(7Z,10Z,13Z,16Z)/22:0/0:0) + Docosahexaenoyl-CoA => TG(22:4(7Z,10Z,13Z,16Z)/22:0/22:6(4Z,7Z,10Z,13Z,16Z,19Z)) + Coenzyme A; catalysed by Diacylglycerol O-acyltransferase

References:
PMID 15057822, PMID 22673903